AGORA2 Enterococcus faecalis E1Sol: Vitamin B2 metabolism
Organism: Enterococcus faecalis E1Sol
8 reactions and 13 genes.

1. diaminohydroxyphosphoribosylaminopyrimidine deaminase, EC 3.5.4.26
   2,5-Diamino-6-hydroxy-4-(5-phosphoribosylamino)-pyrimidine + H2O + H+ => 5-Amino-6-(5-phosphoribosylamino)uracil + Ammonium  (cytosol)
   Genes: WP_002367060.1

2. Ferroxidase, EC 1.16.3.1
   4 Fe2+ + 4 H+ + O2 => 4 Fe3+ + 2 H2O  (cytosol)
   Genes: EFJG_RS06655

3. GTP diphosphokinase, EC 2.7.6.5
   ATP + GTP => AMP + Guanosine 3-diphosphate 5-triphosphate + H+  (cytosol)
   Genes: EFJG_RS16080 or (EFJG_RS14070 or WP_002381475.1 or WP_002357079.1)

4. 5-Nucleotidase (dTMP), EC 3.1.3.35, 3.1.3.5, 3.1.3.89
   H2O + NMN => phosphate + N-Ribosylnicotinamide  (cytosol)
   Genes: EFJG_RS12015 or WP_025186970.1

5. pyrimidine phosphatase, EC 3.1.3.-
   5-Amino-6-(5-phosphoribitylamino)uracil + H2O => 4-(1-D-Ribitylamino)-5-aminouracil + phosphate  (cytosol)
   Genes: 565647.5.643.peg

6. Riboflavin Kinase, EC 2.7.1.26
   ATP + Riboflavin => ADP + FMN + H+  (cytosol)
   Genes: 565647.5.2027_17_19.peg

7. FMN Adenylyltransferase, EC 2.7.7.2
   ATP + FMN + H+ => FAD + Diphosphate  (cytosol)
   Genes: 565647.5.2027_17_19.peg

8. FMN reductase, EC 1.5.1.29
   FMN + H+ + NADH => Reduced FMN + NAD+  (cytosol)
   Genes: WP_002375087.1 or WP_002357432.1 or WP_002375085.1

Genes: WP_002367060.1, EFJG_RS06655, 565647.5.2027_17_19.peg, WP_002375087.1, WP_002357432.1, WP_002375085.1, EFJG_RS16080, EFJG_RS14070, WP_002381475.1, WP_002357079.1, EFJG_RS12015, WP_025186970.1, 565647.5.643.peg